pyruvate to cytochrome bd oxidase electron transfer in an organism or community that the file does not name
Subsystem of 376_genome (pavan-kumar-s/community_modelling), a genome-scale metabolic model of an organism or community that the file does not name. It holds 3 reactions and 3 genes.

reaction | equation | compartment | EC | gene rule | PMID
cytochrome oxidase bd (ubiquinol-8: 2 protons) (periplasm) | 2 H+ [cytosol] + 0.5 O2 [cytosol] + Ubiquinol-8 [cytosol] → H2O [cytosol] + 2 H+ [extracellular space] + Ubiquinone-8 [cytosol] | several | 7.1.1.7, 1.10.3.14 | NODE_4_389279_387750 and NODE_4_387707_386571 | -
pyruvic (cytochrome b1) dehydrogenase | Pyruvate + H2O + Ubiquinone-8 → CO2 + Acetate + Ubiquinol-8 | cytosol | 1.2.5.1, 1.2.2.2 | NODE_5_42358_40643 | -
ubiquinol oxidase | 4 H+ [cytosol] + O2 [cytosol] + 2 Ubiquinol-8 [cytosol] → 2 H2O [cytosol] + 4 H+ [extracellular space] + 2 Ubiquinone-8 [cytosol] | several | 7.1.1.7, 1.10.3.14 | NODE_4_389279_387750 and NODE_4_387707_386571 | -